One subsystem of AGORA2 Staphylococcus aureus subsp aureus 55 2053, a genome-scale metabolic model of Staphylococcus aureus subsp aureus 55 2053, version 2.01: 32 reactions and 32 genes.

1. 6-phospho-beta-glucosidase, EC 3.2.1.86
   H2O + Salicin 6-phosphate → 2-(Hydroxymethyl)phenol + D-Glucose 6-phosphate  (cytosol)
   Genes: SAAG_RS01095
   MetaNetX MNXR68225

2. alpha-D-Glucose 6-phosphate ketol-isomerase, EC 5.3.1.9
   D-Glucose 6-phosphate ⇌ beta-D-glucose 6-phosphate  (cytosol)
   Genes: SAAG_RS04065
   MetaNetX MNXR69084

3. beta-D-Glucose 6-phosphate ketol-isomerase, EC 5.3.1.9
   beta-D-glucose 6-phosphate ⇌ D-Fructose 6-phosphate  (cytosol)
   Genes: SAAG_RS04065
   MetaNetX MNXR82946

4. Phosphofructokinase, EC 2.7.1.11
   ATP + D-Fructose 6-phosphate → ADP + D-Fructose 1,6-bisphosphate + H+  (cytosol)
   Genes: 585143.3.2230_22.peg
   MetaNetX MNXR102507

5. Fructose-Bisphosphate Aldolase, EC 4.1.2.13
   D-Fructose 1,6-bisphosphate ⇌ Dihydroxyacetone phosphate + Glyceraldehyde 3-phosphate  (cytosol)
   Genes: 585143.3.109_4.peg or 585143.3.2680_5.peg
   Rhea 14732; KEGG R01068; MetaNetX MNXR99459

6. Triose-Phosphate Isomerase, EC 5.3.1.1
   Dihydroxyacetone phosphate ⇌ Glyceraldehyde 3-phosphate  (cytosol)
   Genes: 585143.3.1299_45.peg
   KEGG R01015; MetaNetX MNXR104918

7. Glyceraldehyde-3-Phosphate Dehydrogenase, EC 1.2.1.12, 1.2.1.59
   Glyceraldehyde 3-phosphate + NAD+ + phosphate ⇌ 3-Phospho-D-glyceroyl phosphate + H+ + NADH  (cytosol)
   Rhea 10303; KEGG R01061; MetaNetX MNXR100040

8. Acylphosphatase, EC 3.6.1.7
   3-Phospho-D-glyceroyl phosphate + H2O → 3-Phospho-D-glycerate + H+ + phosphate  (cytosol)
   Genes: SAAG_RS06495
   KEGG R01515; MetaNetX MNXR95410

9. Phosphoglycerate Kinase, EC 2.7.2.3
   3-Phospho-D-glycerate + ATP ⇌ 3-Phospho-D-glyceroyl phosphate + ADP  (cytosol)
   Genes: 585143.3.1298_30.peg
   Rhea 14804; KEGG R01512; MetaNetX MNXR102538

10. Phosphoglycerate Mutase, EC 5.4.2.1, 5.4.2.11, 5.4.2.12
   D-Glycerate 2-phosphate ⇌ 3-Phospho-D-glycerate  (cytosol)
   Genes: 585143.3.1300_34.peg or 585143.3.896_33.peg
   Rhea 15904; KEGG R01518; MetaNetX MNXR102547

11. Fructose-Bisphosphatase, EC 3.1.3.11
   D-Fructose 1,6-bisphosphate + H2O → D-Fructose 6-phosphate + phosphate  (cytosol)
   Genes: 585143.3.17_9.peg
   MetaNetX MNXR99465

12. Glucose-6-Phosphate Isomerase, EC 5.3.1.9
   D-Glucose 6-phosphate ⇌ D-Fructose 6-phosphate  (cytosol)
   Genes: 585143.3.1414_27.peg
   MetaNetX MNXR102535

13. Phosphoglucomutase, EC 5.4.2.2, 5.4.2.5, 5.4.2.8
   D-Glucose 1-phosphate ⇌ D-Glucose 6-phosphate  (cytosol)
   KEGG R08639; MetaNetX MNXR102548

14. Salicin 6 phosphate glucohydrolase, EC 3.2.1.86
   H2O + Salicin 6-phosphate → 2-(Hydroxymethyl)phenol + beta-D-glucose 6-phosphate  (cytosol)
   Genes: SAAG_RS01095
   MetaNetX MNXR54928

15. Arbutin 6-phosphate glucohydrolase, EC 3.2.1.86
   Arbutin 6-phosphate + H2O → D-Glucose 6-phosphate + Hydroquinone  (cytosol)
   Genes: SAAG_RS01095
   MetaNetX MNXR80352

16. Arbutin 6-phosphate glucohydrolase, EC 3.2.1.86
   Arbutin 6-phosphate + H2O → beta-D-glucose 6-phosphate + Hydroquinone  (cytosol)
   Genes: SAAG_RS01095
   MetaNetX MNXR79708

17. alcohol dehydrogenase (ethanol), EC 1.1.1.1, 1.1.1.71
   Ethanol + NAD+ ⇌ Acetaldehyde + H+ + NADH  (cytosol)
   Genes: SAAG_RS02550 or SAAG_RS00485 or SAAG_RS13790
   Rhea 25293; KEGG R00754; MetaNetX MNXR95725

18. Aldehyde Dehydrogenase (Acetaldehyde, NAD), EC 1.2.1.3, 1.2.1.5
   Acetaldehyde + H2O + NAD+ → Acetate + 2 H+ + NADH  (cytosol)
   Genes: SAAG_RS09720 or SAAG_RS10750
   Rhea 25297; KEGG R00710; MetaNetX MNXR95749

19. Acetyl Coenzyme A Synthetase, EC 6.2.1.1
   Acetate + ATP + CoA → Acetyl-CoA + AMP + Diphosphate  (cytosol)
   Genes: SAAG_RS08530
   Rhea 23179; KEGG R00235; MetaNetX MNXR95413

20. pyruvate dehydrogenase (dihydrolipoamide) reversible, EC 2.3.1.12
   S-Acetyldihydrolipoamide + CoA ⇌ Acetyl-CoA + dihydrolipoamide  (cytosol)
   Genes: SAAG_RS04800
   MetaNetX MNXR55828

21. pyruvate dehydrogenase (dihydrolipoamide dehydrogenase), EC 1.8.1.4
   dihydrolipoamide + NAD+ → H+ + lipoamide + NADH  (cytosol)
   Genes: SAAG_RS07445 or SAAG_RS04805 or SAAG_RS02485
   MetaNetX MNXR55548

22. Thiamin diphosphate carboxylase
   Acetaldehyde + Thiamine diphosphate ⇌ Hydroxy ethyl Thiamin diphosphate  (cytosol)
   Genes: SAAG_RS00680
   MetaNetX MNXR73687

23. aldehyde dehydrogenase D glyceraldehyde NAD
   D-Glyceraldehyde + H2O + NAD+ → D-glycerate + 2 H+ + NADH  (cytosol)
   Genes: SAAG_RS10750 or SAAG_RS09720

24. 6-phospho-beta-glucosidase, EC 3.2.1.86
   6-Phospho-beta-D-glucosyl-(1,4)-D-glucose + H2O → D-Glucose 6-phosphate + D-glucose  (cytosol)
   Genes: SAAG_RS01095
   MetaNetX MNXR93692

25. aldose 1-epimerase (glucose), reversible, EC 5.1.3.3
   beta D-glucose ⇌ D-glucose  (cytosol)
   Genes: SAAG_RS11875
   MetaNetX MNXR93728

26. Hexokinase (D-Glucose:ATP), EC 2.7.1.1, 2.7.1.2
   ATP + D-glucose → ADP + D-Glucose 6-phosphate + H+  (cytosol)
   Genes: SAAG_RS07590
   Rhea 17828; KEGG R00299; MetaNetX MNXR100612

27. Enolase, EC 4.2.1.11
   D-Glycerate 2-phosphate ⇌ H2O + Phosphoenolpyruvate  (cytosol)
   Genes: 585143.3.1301_3.peg
   Rhea 10167; KEGG R00658; MetaNetX MNXR97932

28. Pyruvate Kinase, EC 2.7.1.40
   ADP + H+ + Phosphoenolpyruvate → ATP + Pyruvate  (cytosol)
   Genes: 585143.3.2229_36.peg
   Rhea 18160; KEGG R00200; MetaNetX MNXR103371

29. L-Lactate Dehydrogenase, EC 1.1.1.27
   L-lactate + NAD+ ⇌ H+ + NADH + Pyruvate  (cytosol)
   Genes: SAAG_RS00950 or SAAG_RS13280
   Rhea 23447; KEGG R00703; MetaNetX MNXR101040

30. fructose-1-phosphate kinase, EC 2.7.1.56
   ATP + D-Fructose 1-phosphate → ADP + D-Fructose 1,6-bisphosphate + H+  (cytosol)
   Genes: SAAG_RS11140 and SAAG_RS03040
   MetaNetX MNXR2301

31. ATPD-glucose 6-phosphotransferase, EC 2.7.1.1
   ATP + beta D-glucose → ADP + beta-D-glucose 6-phosphate + H+  (cytosol)
   Genes: SAAG_RS07590
   MetaNetX MNXR5673

32. Phosphofructokinase, EC 2.7.1.11
   ATP + D-Tagatose 6-phosphate → ADP + H+ + D-Tagatose 1,6-biphosphate  (cytosol)
   Genes: (SAAG_RS03040 and SAAG_RS11140) or SAAG_RS08335
   MetaNetX MNXR4173

Subsystem: Glycolysis/gluconeogenesis